Glycine, serine and threonine metabolism in Yarrowia lipolytica
Subsystem of Genome-scale model of Yarrowia lipolytica W29 (yhong075-sketch/iyali26_gem), a genome-scale metabolic model of Yarrowia lipolytica. It holds 32 reactions and 26 genes.

1. Aminoacetone:oxygen oxidoreductase(deaminating)(flavin-containing) (R145), EC 1.4.3.4, 1.4.3.21, 1.4.3.6
   H2O + oxygen + aminoacetone → ammonium + hydrogen peroxide + methylglyoxal + H+_p+1  (cytoplasm)
   Genes: YALI1_A16422g [YALI1A16422g]

2. aspartate-semialdehyde dehydrogenase (R164), EC 1.2.1.11
   H+_p+1 + NADPH + 4-phospho-L-aspartate → phosphate + NADP(+)_C21H28N7O17P3 + L-aspartate 4-semialdehyde  (cytoplasm)
   Genes: YALI1_D16809g [YALI1D16809g]

3. homoserine dehydrogenase (NADP) (R399), EC 1.1.1.3
   H+_p+1 + NADPH + L-aspartate 4-semialdehyde → NADP(+)_C21H28N7O17P3 + L-homoserine  (cytoplasm)
   Genes: YALI1_D01188g [YALI1D01188g]

4. L-allo-threonine dehydrogenase (R504), EC 1.1.1.381
   NADP(+)_C21H28N7O17P3 + L-allothreonine ⇌ H+_p+1 + NADPH + L-2-amino-3-oxobutanoate  (cytoplasm)
   Genes: YALI1_C09773g [YALI1C09773g]

5. phosphoserine phosphatase (L-serine) (R659), EC 3.1.3.3
   H2O + 3-phospho-serine + 2 H+_p+1 → phosphate + L-serine  (cytoplasm)
   Genes: YALI1_B26749g [YALI1B26749g]

6. cystathionine beta-synthase (R244), EC 4.2.1.22
   L-homocysteine + L-serine → H2O + L-cystathionine  (cytoplasm)
   Genes: COBRAProtein253 [YALI1E11255g]

7. cystathionine g-lyase (R245), EC 4.4.1.1, 4.4.1.13
   H2O + L-cystathionine → ammonium + 2-oxobutanoate + L-cysteine  (cytoplasm)
   Genes: YALI1_D00614g [YALI1D00614g] or YALI1_F08705g [YALI1F08705g]

8. glycine hydroxymethyltransferase (R358), EC 2.1.2.1
   L-serine + THF ⇌ H2O + 5,10-methylenetetrahydrofolate + L-glycine  (cytoplasm)
   Genes: YALI1_D28569g [YALI1D28569g] or YALI1_E19557g [YALI1E19557g]

9. L-Serine:glyoxylate aminotransferase (R1940), EC 2.6.1.45, 2.6.1.44
   glyoxylate + L-serine ⇌ L-glycine + hydroxypyruvate  (cytoplasm)
   Genes: YALI1_E19852g [YALI1E19852g]

10. L-Serine:pyruvate aminotransferase (R1939), EC 2.6.1.51, 2.6.1.44
   pyruvate + L-serine ⇌ L-alanine + hydroxypyruvate  (cytoplasm)
   Genes: YALI1_E19852g [YALI1E19852g]

11. glyoxylate/hydroxypyruvate reductase (R2058)
   hydroxypyruvate ⇌ Glycerate  (cytoplasm)
   Genes: COBRAProtein996 [YALI1C15526g]

12. glycine:oxygen oxidoreductase;Aminoacetic acid:oxygen oxidoreductase (R2205)
   H2O + oxygen + L-glycine → ammonium + glyoxylate + hydrogen peroxide  (cytoplasm)
   Genes: YALI1_F39058g [YALI1F39058g]

13. L-serine deaminase (R511), EC 4.3.1.19, 4.2.1.22, 4.3.1.15, 4.3.1.17, 4.2.3.1, 4.1.99.1, 4.2.1.13
   L-serine → pyruvate + ammonium  (cytoplasm)
   Genes: COBRAProtein470 [YALI1E12987g]

14. L-serine dehydrogenase (R512), EC 1.1.1.276
   NADP(+)_C21H28N7O17P3 + L-serine → 2 H+_p+1 + NADPH + L-alpha-formylglycine  (cytoplasm)
   Genes: YALI1_C09773g [YALI1C09773g]

15. phosphoserine transaminase (R660), EC 2.6.1.52
   L-glutamate + 3-phospho-hydroxypyruvate + H+_p+1 → 2-oxoglutarate + 3-phospho-serine  (cytoplasm)
   Genes: YALI1_F09598g [YALI1F09598g]

16. serine racemase (R1941), EC 5.1.1.18, 5.1.1.1, 5.1.1.10
   L-serine ⇌ D-serine  (cytoplasm)
   Genes: YALI1_B25395g [YALI1B25395g]

17. glycine C-acetyltransferase (R356), EC 2.3.1.29, 2.3.1.37
   CoA + L-2-amino-3-oxobutanoate → acetyl-CoA + L-glycine  (cytoplasm)

18. homoserine kinase (R400), EC 2.7.1.39
   ATP + L-homoserine → ADP + O-phospho-L-homoserine  (cytoplasm)
   Genes: YALI1_F17962g [YALI1F17962g]

19. threonine synthase (R758), EC 4.2.3.1
   H2O + O-phospho-L-homoserine → phosphate + L-threonine  (cytoplasm)
   Genes: YALI1_F30459g [YALI1F30459g]

20. L-threonine deaminase (R514), EC 4.3.1.19, 4.3.1.17
   L-threonine → ammonium + 2-oxobutanoate  (cytoplasm)
   Genes: COBRAProtein470 [YALI1E12987g]

21. threonine aldolase (R757), EC 4.1.2.5, 2.1.2.1, 4.1.2.48
   L-threonine → acetaldehyde + L-glycine  (cytoplasm)
   Genes: COBRAProtein461 [YALI1A22440g]

22. aspartate kinase (R160), EC 2.7.2.4
   ATP + L-aspartate → ADP + 4-phospho-L-aspartate  (cytoplasm)
   Genes: YALI1_D14532g [YALI1D14532g]

23. glycine hydroxymethyltransferase (R359), EC 2.1.2.1
   THF + L-serine → H2O + 5,10-methylenetetrahydrofolate + L-glycine  (mitochondria)
   Genes: YALI1_D28569g [YALI1D28569g] or YALI1_E19557g [YALI1E19557g]

24. glycine-cleavage complex (lipoamide) (R360), EC 1.8.1.4, 2.1.2.10
   L-glycine + lipoamide → CO2 + S(8)-aminomethyldihydrolipoamide  (mitochondria)
   Genes: COBRAProtein387 [YALI1E00574g] and YALI1_F04082g [YALI1F04082g] and YALI1_D26360g [YALI1D26360g] and COBRAProtein385 [YALI1A09694g]

25. glycine-cleavage system (lipoamide) (R365), EC 1.8.1.4, 2.1.2.10
   THF + S(8)-aminomethyldihydrolipoamide → 5,10-methylenetetrahydrofolate + ammonium + dihydrolipoamide  (mitochondria)
   Genes: COBRAProtein387 [YALI1E00574g] and YALI1_F04082g [YALI1F04082g] and YALI1_D26360g [YALI1D26360g] and COBRAProtein385 [YALI1A09694g]

26. glycine-cleavage complex (lipoamide) (R361), EC 1.8.1.4, 2.1.2.10
   NAD + dihydrolipoamide → NADH + lipoamide  (mitochondria)
   Genes: COBRAProtein387 [YALI1E00574g] and YALI1_F04082g [YALI1F04082g] and YALI1_D26360g [YALI1D26360g] and COBRAProtein385 [YALI1A09694g]

27. glycine-cleavage complex (lipoylprotein) (R362), EC 1.4.4.2
   H+_p+1 + L-glycine + lipoylprotein → CO2 + S(8)-aminomethyldihydrolipoylprotein  (mitochondria)
   Genes: COBRAProtein385 [YALI1A09694g]

28. glycine-cleavage complex (lipoylprotein) (R363), EC 2.1.2.10
   THF + S(8)-aminomethyldihydrolipoylprotein → 5,10-methylenetetrahydrofolate + ammonium + dihydrolipoylprotein  (mitochondria)
   Genes: YALI1_F04082g [YALI1F04082g]

29. glycine-cleavage complex (lipoylprotein) (R364), EC 1.8.1.4
   NAD + dihydrolipoylprotein → H+_p+1 + NADH + lipoylprotein  (mitochondria)
   Genes: YALI1_D26360g [YALI1D26360g]

30. L-allo-threonine aldolase (R503), EC 4.1.2.5, 2.1.2.1, 4.1.2.48, 4.1.2.49
   L-allothreonine → acetaldehyde + L-glycine  (cytoplasm)
   Genes: COBRAProtein461 [YALI1A22440g]

31. L-threonine deaminase (R515), EC 4.3.1.19
   L-threonine → 2-oxobutanoate + ammonium  (mitochondria)
   Genes: YALI1_D03047g [YALI1D03047g]

32. phosphoglycerate dehydrogenase (R641), EC 1.1.1.95, 1.1.1.399
   NAD + 3-phosphoglycerate → NADH + 3-phospho-hydroxypyruvate  (cytoplasm)
   Genes: YALI1_F13505g [YALI1F13505g]

Genes: YALI1_A16422g, YALI1_D14532g, YALI1_D16809g, COBRAProtein253, YALI1_D00614g, YALI1_F08705g, YALI1_D28569g, YALI1_E19557g, COBRAProtein387, YALI1_F04082g, YALI1_D26360g, COBRAProtein385, YALI1_D01188g, YALI1_F17962g, COBRAProtein461, YALI1_C09773g, COBRAProtein470, YALI1_D03047g, YALI1_F13505g, YALI1_B26749g, YALI1_F09598g, YALI1_F30459g, YALI1_E19852g, YALI1_B25395g, COBRAProtein996, YALI1_F39058g